D-myo-inositol (1,4,5)-trisphosphate degradation in an organism or community that the file does not name
Subsystem of Leptolyngbya_sp.O-77 (paromita98/RECONSTRUCTION-OF-GENOME-SCALE-METABOLIC-MODEL), a genome-scale metabolic model of an organism or community that the file does not name. It holds 7 reactions and 1 gene.

1. 1D-myo-Inositol 1-phosphate phosphohydrolase (rxn00881_c0), EC 3.1.3.25
   H2O + Inositol 1-phosphate => Phosphate + L-Inositol  (cytosol)
   Genes: NZ_AP017367_1_2363619_2364395

2. 1D-myo-Inositol 4-phosphate phosphohydrolase (rxn00882_c0), EC 3.1.3.25
   H2O + Inositol 4-phosphate => Phosphate + L-Inositol  (cytosol)
   Genes: NZ_AP017367_1_2363619_2364395

3. 1D-myo-Inositol 3-phosphate phosphohydrolase (rxn00883_c0), EC 3.1.3.25
   H2O + Inositol 3-phosphate => Phosphate + L-Inositol  (cytosol)
   Genes: NZ_AP017367_1_2363619_2364395

4. myo-inositol-phosphate phosphohydrolase (rxn07243_c0), EC 3.1.3.25
   H2O + myo-Inositol phosphate => Phosphate + L-Inositol  (cytosol)
   Genes: NZ_AP017367_1_2363619_2364395

5. RXN-10953 (rxn21253_c0), EC 3.1.3.25
   H2O + L-myo-Inositol 5-phosphate => Phosphate + H+ + L-Inositol  (cytosol)
   Genes: NZ_AP017367_1_2363619_2364395

6. RXN-10949 (rxn21254_c0), EC 3.1.3.25
   H2O + (1R,2R,3R,4R,5R,6S)-2,3,4,5,6-pentahydroxycyclohexyl phosphate => Phosphate + L-Inositol  (cytosol)
   Genes: NZ_AP017367_1_2363619_2364395

7. myo-Inositol Synthesis (rxn33927_c0), EC 3.1.3.25
   H2O + D-glucose-6-phosphate => Phosphate + L-Inositol  (cytosol)
   Genes: NZ_AP017367_1_2363619_2364395